One subsystem of SRR9220670.asm1 (Gibbons-Lab/2021_microbiome_course_data), a genome-scale metabolic model of an organism or community that the file does not name: 6 reactions and 1 gene.
The model file names no subsystems; reactions are grouped by the subsystem or pathway that their identifiers have in BiGG, VMH, KEGG or MetaCyc, so a group may be only a fragment of its pathway.

1. Dehydroshikimate dehydratase, EC 4.2.1.118
   3-Dehydroshikimate -> 3,4-Dihydroxybenzoate + H2O  (cytosol)
   Rhea 24848, 24849; KEGG R01627; MetaNetX MNXR97453

2. Protocatechuate 3 4 dioxygenase, EC 1.13.11.3
   3,4-Dihydroxybenzoate + O2 -> Cis,cis-Butadiene-1,2,4-tricarboxylate + 2 H+  (cytosol)
   Rhea 10084, 10085; KEGG R01631; MetaNetX MNXR102399

3. 3 carboxy cis cis muconate cycloisomerase, EC 5.5.1.2
   Cis,cis-Butadiene-1,2,4-tricarboxylate + H+ -> 4-Carboxymuconolactone  (cytosol)
   Rhea 23656, 23657; KEGG R03307; MetaNetX MNXR101765

4. 4-CARBOXYMUCONOLACTONE-DECARBOXYLASE-RXN, EC 4.1.1.44
   4-Carboxymuconolactone + H+ -> 5-Oxo-4,5-dihydrofuran-2-acetate + CO2  (cytosol)
   Genes: k141_23_8
   KEGG R03470; MetaNetX MNXR94999

5. 3-oxoadipate enol-lactone hydrolase, EC 3.1.1.24
   5-Oxo-4,5-dihydrofuran-2-acetate + H2O -> 3-Oxoadipate + H+  (cytosol)
   Rhea 10184, 10185; KEGG R02991; MetaNetX MNXR102247

6. 3-oxoadipate CoA-transferase, EC 2.8.3.6
   3-Oxoadipate + Succinyl-CoA -> 3-Oxoadipyl-CoA + Succinate  (cytosol)
   Rhea 12048, 12049; KEGG R02990; MetaNetX MNXR94940

Subsystem: Aromatic Compounds Degradation, B Ketoadipate pathway